One subsystem of Lactobacillus rhamnosus strain Lrh21 (Tjmoutinho/Lactobacillus), a genome-scale metabolic model of Lacticaseibacillus rhamnosus: 12 reactions and 6 genes.
The model file names no subsystems; reactions are grouped by the subsystem or pathway that their identifiers have in BiGG, VMH, KEGG or MetaCyc, so a group may be only a fragment of its pathway.

- CoA + H+ + hexadecanoyl-acp <=> Palmitoyl-CoA + ACP in the cytosol. [Acyl-carrier-protein] acetyltransferase, encoded by 47715_._161_._peg_._360.
- H+ + Malonyl-CoA + ACP <=> CoA + Malonyl-acyl-carrierprotein- in the cytosol. Malonyl-CoA:[acyl-carrier-protein] S-malonyltransferase (EC 2.3.1.39, 2.3.1.85, 2.3.1.86), encoded by 47715_._161_._peg_._360.
- Butyryl-ACP + Malonyl-acyl-carrierprotein- => CO2 + 3-Oxohexanoyl-[acp] + ACP in the cytosol. butyryl-[acyl-carrier protein]:malonyl-[acyl-carrier-protein] C-acyltransferase (decarboxylating) (EC 2.3.1.179, 2.3.1.180, 2.3.1.41), encoded by (47715_._161_._peg_._357 or 47715_._161_._peg_._358) and 47715_._161_._peg_._363.
- Acetyl-CoA + ACP <=> CoA + Acetyl-ACP in the cytosol. acetyl-CoA:[acyl-carrier-protein] S-acetyltransferase (EC 2.3.1.179, 2.3.1.180, 2.3.1.38), encoded by (47715_._161_._peg_._357 or 47715_._161_._peg_._358) and 47715_._161_._peg_._363.
- Malonyl-acyl-carrierprotein- + Acetyl-ACP => CO2 + Acetoacetyl-ACP + ACP in the cytosol. Acyl-[acyl-carrier-protein]:malonyl-[acyl-carrier-protein] C-acyltransferase (decarboxylating) (EC 2.3.1.179, 2.3.1.180, 2.3.1.41), encoded by (47715_._161_._peg_._357 or 47715_._161_._peg_._358) and 47715_._161_._peg_._363.
- H+ + Hexanoyl-ACP + Malonyl-acyl-carrierprotein- => CO2 + 3-oxooctanoyl-acp + ACP in the cytosol. hexanoyl-[acyl-carrier protein]:malonyl-[acyl-carrier-protein] C-acyltransferase (decarboxylating) (EC 2.3.1.179, 2.3.1.180, 2.3.1.41), encoded by (47715_._161_._peg_._357 or 47715_._161_._peg_._358) and 47715_._161_._peg_._363.
- Decanoyl-ACP + Malonyl-acyl-carrierprotein- => CO2 + 3-oxododecanoyl-acp + ACP in the cytosol. Decanoyl-[acyl-carrier protein]:malonyl-[acyl-carrier-protein] C-acyltransferase (decarboxylating) (EC 2.3.1.179, 2.3.1.180, 2.3.1.41), encoded by (47715_._161_._peg_._357 or 47715_._161_._peg_._358) and 47715_._161_._peg_._363.
- Dodecanoyl-ACP + Malonyl-acyl-carrierprotein- => CO2 + 3-oxotetradecanoyl-acp + ACP in the cytosol. dodecanoyl-[acyl-carrier-protein]:malonyl-[acyl-carrier-protein] C-acyltransferase (decarboxylating) (EC 2.3.1.179, 2.3.1.180, 2.3.1.41), encoded by (47715_._161_._peg_._357 or 47715_._161_._peg_._358) and 47715_._161_._peg_._363.
- Myristoyl-ACP + Malonyl-acyl-carrierprotein- => CO2 + 3-oxohexadecanoyl-acp + ACP in the cytosol. Tetradecanoyl-[acyl-carrier protein]:malonyl-[acyl-carrier-protein] C-acyltransferase (decarboxylating) (EC 2.3.1.179, 2.3.1.180, 2.3.1.41), encoded by (47715_._161_._peg_._357 or 47715_._161_._peg_._358) and 47715_._161_._peg_._363.
- Octanoyl-ACP + Malonyl-acyl-carrierprotein- => CO2 + 3-oxodecanoyl-acp + ACP in the cytosol. Octanoyl-[acyl-carrier protein]:malonyl-[acyl-carrier-protein] C-acyltransferase (decarboxylating) (EC 2.3.1.179, 2.3.1.180, 2.3.1.41), encoded by (47715_._161_._peg_._357 or 47715_._161_._peg_._358) and 47715_._161_._peg_._363.
- ATP + CoA + Palmitate => PPi + AMP + H+ + Palmitoyl-CoA in the cytosol. Palmitate:CoA ligase (AMP-forming) (EC 6.2.1.3), encoded by 47715_._161_._peg_._1366.
- ATP + Acetyl-CoA + H2CO3 <=> ADP + Phosphate + H+ + Malonyl-CoA in the cytosol. Acetyl-CoA:carbon-dioxide ligase (ADP-forming) (EC 6.4.1.2), encoded by 47715_._161_._peg_._2299.

Subsystem: Fatty acid biosynthesis